iCN718 strain model 470.3044: Pentose phosphate pathway
Organism: Acinetobacter baumannii strain 470.3044
11 reactions and 11 genes.

reaction | equation | compartment | EC | gene rule | PMID
Phosphopentomutase 2 (deoxyribose) | 2-Deoxy-D-ribose 1-phosphate <=> 2-Deoxy-D-ribose 5-phosphate | cytosol | 5.4.2.7 | - | -
Deoxyribose-phosphate aldolase | 2-Deoxy-D-ribose 5-phosphate => Acetaldehyde + Glyceraldehyde 3-phosphate | cytosol | 4.1.2.4 | - | -
Transketolase | Alpha-D-Ribose 5-phosphate + D-Xylulose 5-phosphate <=> Glyceraldehyde 3-phosphate + Sedoheptulose 7-phosphate | cytosol | 2.2.1.1 | ABAYE2116 or (ABAYE2823 and ABAYE2824) | -
Transketolase | D-Erythrose 4-phosphate + D-Xylulose 5-phosphate <=> D-Fructose 6-phosphate + Glyceraldehyde 3-phosphate | cytosol | 2.2.1.1 | ABAYE2116 or (ABAYE2823 and ABAYE2824) | -
Transaldolase | Glyceraldehyde 3-phosphate + Sedoheptulose 7-phosphate <=> D-Erythrose 4-phosphate + D-Fructose 6-phosphate | cytosol | 2.2.1.2 | ABAYE1510 | -
Gluconokinase | ATP C10H12N5O13P3 + D-Gluconate => 6-Phospho-D-gluconate + ADP C10H12N5O10P2 + H+ | cytosol | 2.7.1.12 | ABAYE3278 | -
6-phosphogluconate dehydratase | 6-Phospho-D-gluconate => 2-Dehydro-3-deoxy-D-gluconate 6-phosphate + H2O | cytosol | 4.2.1.12 | ABAYE3281 | -
2-dehydro-3-deoxy-phosphogluconate aldolase | 2-Dehydro-3-deoxy-D-gluconate 6-phosphate => Glyceraldehyde 3-phosphate + Pyruvate | cytosol | 4.1.2.14, 4.1.2.55 | ABAYE3280 | -
Phosphopentomutase | Alpha-D-Ribose 1-phosphate <=> Alpha-D-Ribose 5-phosphate | cytosol | 5.4.2, 5.4.2.2, 5.4.2.7 | ABAYE2928 or ABAYE3800 | -
Ribose-5-phosphate isomerase | Alpha-D-Ribose 5-phosphate <=> D-Ribulose 5-phosphate | cytosol | 5.3.1.6 | ABAYE1650 | -
Ribulose 5-phosphate 3-epimerase | D-Ribulose 5-phosphate <=> D-Xylulose 5-phosphate | cytosol | 5.1.3.1 | ABAYE3114 | -

Genes: ABAYE3114, ABAYE1650, ABAYE2116, ABAYE2823, ABAYE2824, ABAYE1510, ABAYE3280, ABAYE3278, ABAYE3281, ABAYE2928, ABAYE3800